One subsystem of Cellulomonas_0 (cgj-tang/MAMBO_MCMC_run), a genome-scale metabolic model of an organism or community that the file does not name: 14 reactions and 18 genes.
The model file names no subsystems; reactions are grouped by the subsystem or pathway that their identifiers have in BiGG, VMH, KEGG or MetaCyc, so a group may be only a fragment of its pathway.

1. beta-D-Glucose-6-phosphate:NADP+ 1-oxoreductase, EC 1.1.1.49
   NADP + beta-D-Glucose 6-phosphate ⇌ NADPH + H+ + 6-phospho-D-glucono-1-5-lactone  (cytosol_0)
   Genes: (kb|g.1537.peg.2643) or (kb|g.1537.peg.2115)

2. ATP:D-ribose 5-phosphotransferase, EC 2.7.1.15
   ATP + D-Ribose ⇌ ADP + ribose-5-phosphate  (cytosol_0)
   Genes: kb|g.1537.peg.459

3. Sedoheptulose-7-phosphate:D-glyceraldehyde-3-phosphate, EC 2.2.1.1
   Glyceraldehyde3-phosphate + Sedoheptulose7-phosphate ⇌ ribose-5-phosphate + D-Xylulose5-phosphate  (cytosol_0)
   Genes: kb|g.1537.peg.449

4. ATP:D-ribose-5-phosphate pyrophosphotransferase, EC 2.7.6.1
   ATP + ribose-5-phosphate ⇌ AMP + PRPP  (cytosol_0)
   Genes: kb|g.1537.peg.1444

5. D-Ribose-5-phosphate ketol-isomerase, EC 5.3.1.6
   ribose-5-phosphate ⇌ D-Ribulose5-phosphate  (cytosol_0)
   Genes: (kb|g.1537.peg.65) or (kb|g.1537.peg.2824)

6. D-Ribulose-5-phosphate 3-epimerase, EC 5.1.3.1
   D-Ribulose5-phosphate ⇌ D-Xylulose5-phosphate  (cytosol_0)
   Genes: kb|g.1537.peg.37

7. D-Xylulose 5-phosphate D-glyceraldehyde-3-phosphate-lyase, EC 4.1.2.22, 4.1.2.9
   Phosphate + H+ + D-Xylulose5-phosphate → H2O + Glyceraldehyde3-phosphate + Acetylphosphate  (cytosol_0)
   Genes: kb|g.1537.peg.2373

8. Sedoheptulose-7-phosphate:D-glyceraldehyde-3-phosphate, EC 2.2.1.2
   Glyceraldehyde3-phosphate + Sedoheptulose7-phosphate ⇌ D-fructose-6-phosphate + D-Erythrose4-phosphate  (cytosol_0)
   Genes: kb|g.1537.peg.3461

9. 2-dehydro-3-deoxy-D-gluconate-6-phosphate, EC 4.1.2.-, 4.1.2.14
   2-Keto-3-deoxy-6-phosphogluconate ⇌ Pyruvate + Glyceraldehyde3-phosphate  (cytosol_0)
   Genes: (kb|g.1537.peg.3410) and (kb|g.1537.peg.3410)

10. 2-Deoxy-D-ribose-5-phosphate acetaldehyde-lyase, EC 4.1.2.4
   deoxyribose-5-phosphate ⇌ Acetaldehyde + Glyceraldehyde3-phosphate  (cytosol_0)
   Genes: kb|g.1537.peg.1219

11. Deoxyribokinase, EC 2.7.1.15
   ADP + deoxyribose-5-phosphate ⇌ ATP + Thyminose  (cytosol_0)
   Genes: kb|g.1537.peg.459

12. ATP:2-dehydro-3-deoxy-D-gluconate 6-phosphotransferase, EC 2.7.1.178, 2.7.1.45
   ATP + 2-keto-3-deoxygluconate ⇌ ADP + 2-Keto-3-deoxy-6-phosphogluconate  (cytosol_0)
   Genes: kb|g.1537.peg.3005

13. ATP:D-Gluconate 6-phosphotransferase, EC 2.7.1.12
   ATP + GLCN ⇌ ADP + 6-Phospho-D-gluconate  (cytosol_0)
   Genes: (kb|g.1537.peg.3638) or (kb|g.1537.peg.1019) or (kb|g.1537.peg.2146)

14. 6-Phospho-D-gluconate:NADP+ 2-oxidoreductase (decarboxylating), EC 1.1.1.351, 1.1.1.44
   NADP + 6-Phospho-D-gluconate → NADPH + CO2 + D-Ribulose5-phosphate  (cytosol_0)
   Genes: (kb|g.1537.peg.816) or (kb|g.1537.peg.1974)

Genes: kb|g.1537.peg.449, kb|g.1537.peg.3461, kb|g.1537.peg.37, kb|g.1537.peg.2643, kb|g.1537.peg.2115, kb|g.1537.peg.459, kb|g.1537.peg.3410, kb|g.1537.peg.3005, kb|g.1537.peg.2373, kb|g.1537.peg.1444, kb|g.1537.peg.65, kb|g.1537.peg.2824, kb|g.1537.peg.1219, kb|g.1537.peg.816, kb|g.1537.peg.1974, kb|g.1537.peg.3638, kb|g.1537.peg.1019, kb|g.1537.peg.2146

Subsystem: Pentose phosphate pathway